TCAcyclevariationIII(eukaryotic) in an organism or community that the file does not name
Subsystem of PlantCoreMetabolism v2.0.0 (sshameer/Sorghum), a genome-scale metabolic model of an organism or community that the file does not name. It holds 17 reactions.

- H2O + Fumarate <=> L-Malate in the cytoplasm. FUMHYDR-RXN:Fumarate hydratase (EC 4.2.1.2), no gene assigned.
- L-Malate + NAD <=> OXALACETIC_ACID + H+ + NADH in the cytoplasm. MALATE-DEH-RXN:Malate dehydrogenase (EC 1.1.1.37), no gene assigned.
- Citrate <=> CIS-ACONITATE + H2O in the cytoplasm. ACONITATEDEHYDR-RXN:Aconitate hydratase (EC 4.2.1.3), no gene assigned.
- CIS-ACONITATE + H2O <=> THREO-DS-ISO-CITRATE in the cytoplasm. ACONITATEHYDR-RXN:NIL (EC 4.2.1.3), no gene assigned.
- NAD + L-Malate <=> NADH + H+ + OXALACETIC_ACID in the plastid. MALATE-DEH-RXN:Malate dehydrogenase (EC 1.1.1.37), no gene assigned.
- L-Malate + NAD <=> OXALACETIC_ACID + NADH + H+ in the peroxisome. MALATE-DEH-RXN:Malate dehydrogenase (EC 1.1.1.37), no gene assigned.
- H2O + OXALACETIC_ACID + ACETYL-COA => H+ + Citrate + CO-A in the peroxisome. CITSYN-RXN:Citrate (si)-synthase (EC 2.3.3.1), no gene assigned.
- H2O + Fumarate <=> L-Malate in the mitochondrion. FUMHYDR-RXN:Fumarate hydratase (EC 4.2.1.2), no gene assigned.
- L-Malate + NAD <=> H+ + NADH + OXALACETIC_ACID in the mitochondrion. MALATE-DEH-RXN:Malate dehydrogenase (EC 1.1.1.37), no gene assigned.
- H2O + ACETYL-COA + OXALACETIC_ACID => CO-A + Citrate + H+ in the mitochondrion. CITSYN-RXN:Citrate (si)-synthase (EC 2.3.3.1), no gene assigned.
- Citrate <=> CIS-ACONITATE + H2O in the mitochondrion. ACONITATEDEHYDR-RXN:Aconitate hydratase (EC 4.2.1.3), no gene assigned.
- CIS-ACONITATE + H2O <=> THREO-DS-ISO-CITRATE in the mitochondrion. ACONITATEHYDR-RXN:NIL (EC 4.2.1.3), no gene assigned.
- THREO-DS-ISO-CITRATE + NAD => CARBON-DIOXIDE + 2-KETOGLUTARATE + NADH in the mitochondrion. ISOCITRATE-DEHYDROGENASE-NAD+-RXN:Isocitrate dehydrogenase (NAD+) (EC 1.1.1.41), no gene assigned.
- CO-A + 2-KETOGLUTARATE + NAD => CARBON-DIOXIDE + NADH + SUC-COA in the mitochondrion. 2OXOGLUTARATEDEH-RXN:NIL, no gene assigned.
- 0.2 aADP + 0.8 ADP + Pi + SUC-COA => Succinate + CO-A + 0.1 aATP + 0.9 ATP + 0.1 H+ in the mitochondrion. SUCCCOASYN-RXN:Succinate--CoA ligase (ADP-forming) (EC 6.2.1.5), no gene assigned.
- Succinate [mitochondrion] + UBIQUINONE [mitochondrion innermembrane interacting with cristal space] => UBIQUINOL [mitochondrion innermembrane interacting with cristal space] + Fumarate [mitochondrion]. SUCCINATE-DEHYDROGENASE-UBIQUINONE-RXN:Succinate dehydrogenase (ubiquinone) (EC 1.3.5.1), no gene assigned.
- UBIQUINONE [mitochondrion innermembrane interacting with inter membrane space] + Succinate [mitochondrion] => Fumarate [mitochondrion] + UBIQUINOL [mitochondrion innermembrane interacting with inter membrane space]. SUCCINATE-DEHYDROGENASE-UBIQUINONE-RXN:Succinate dehydrogenase (ubiquinone) (EC 1.3.5.1), no gene assigned.